One subsystem of SRR9220282.asm1 (Gibbons-Lab/2021_microbiome_course_data), a genome-scale metabolic model of an organism or community that the file does not name: 6 reactions and 10 genes.
The model file names no subsystems; reactions are grouped by the subsystem or pathway that their identifiers have in BiGG, VMH, KEGG or MetaCyc, so a group may be only a fragment of its pathway.

1. 2-dehydro-3-deoxy-phosphogluconate aldolase, EC 4.1.3.16, 4.1.3.42
   4 Hydroxy 2 oxoglutarate <-> Glyoxylate + Pyruvate  (cytosol)
   Genes: k141_65_56 and k141_65_57
   Rhea 18169, 18170; KEGG R00470; MetaNetX MNXR97219

2. Glyoxylate oxidase
   Glyoxylate + H2O + Nicotinamide adenine dinucleotide -> 2 H+ + Nicotinamide adenine dinucleotide - reduced + Oxalate  (cytosol)
   Genes: k141_16_68 or k141_19_39
   MetaNetX MNXR100304

3. Glyoxylate dehydrogenase, EC 1.2.3.5
   Glyoxylate + H2O + O2 -> Hydrogen peroxide + H+ + Oxalate  (cytosol)
   Genes: k141_81_26
   Rhea 14837, 14838; KEGG R00466; MetaNetX MNXR100305

4. Glycolate oxidase, EC 1.1.3.15
   Glycolate + O2 -> Glyoxylate + Hydrogen peroxide  (cytosol)
   Genes: k141_43_88
   Rhea 25311, 25312; KEGG R00475; MetaNetX MNXR100338

5. (3R)-3-Hydroxybutanoyl-CoA hydro-lyase, EC 4.2.1.55
   (R)-3-Hydroxybutyryl-CoA <-> Crotonoyl-CoA + H2O  (cytosol)
   Genes: k141_18_73 or k141_85_47
   MetaNetX MNXR94890

6. Tartronate semialdehyde reductase (NADP)
   2-Hydroxy-3-oxopropanoate + H+ + Nicotinamide adenine dinucleotide phosphate - reduced -> (R)-Glycerate + Nicotinamide adenine dinucleotide phosphate  (cytosol)
   Genes: k141_65_35 or k141_67_36

Genes: k141_65_56, k141_65_57, k141_16_68, k141_19_39, k141_81_26, k141_43_88, k141_18_73, k141_85_47, k141_65_35, k141_67_36

Subsystem: Glyoxylate and dicarboxylate metabolism